Cyanoamino acid metabolism in Zymomonas mobilis subsp. mobilis ATCC 29191
Subsystem of Path2Models BMID000000142373, a genome-scale metabolic model of Zymomonas mobilis subsp. mobilis ATCC 29191. It holds 5 reactions and 3 genes.
The model assigns no subsystems; reactions are grouped by the KEGG pathway of their KEGG reaction, so a group may be only a fragment of its pathway. Arrows are two-way because the pipeline did not curate directions.

1. 5,10-Methylenetetrahydrofolate:glycine hydroxymethyltransferase (MNXR2619_i), EC 2.1.2.1
   (6R)-5,10-methylenetetrahydrofolate + H2O + glycine <-> L-serine + (6S)-5,6,7,8-tetrahydrofolate  (intracellular)
   Genes: ZZ6_0132

2. (5-Glutamyl)-peptide:amino-acid 5-glutamyltransferase (MNXR41383_i), EC 2.3.2.2
   H2O + gamma-Glutamyl-beta-cyanoalanine <-> H(+) + 3-cyano-L-alaninate + L-glutamate  (intracellular)
   Genes: ZZ6_1691

3. gamma-Glutamyl-beta-aminopropiononitrile amidohydrolase (MNXR59575_i), EC 2.3.2.2
   H2O + gamma-glutamyl-beta-aminopropiononitrile <-> β-aminopropionitrile + L-glutamate  (intracellular)
   Genes: ZZ6_1691

4. L-Asparagine amidohydrolase (MNXR842_i), EC 3.5.1.1, 3.5.1.38, 3.5.5.4
   NH4(+) + L-aspartate(1-) <-> L-asparagine zwitterion + H2O  (intracellular)
   Genes: ZZ6_1434

5. L-aspartate:ammonia ligase (AMP-forming) (MNXR844_i), EC 6.3.1.1, 6.3.5.4
   H(+) + diphosphate(3-) + AMP + L-asparagine zwitterion <-> NH4(+) + ATP + L-aspartate(1-)  (intracellular)
   Genes: ZZ6_1434